One subsystem of bin46.fa_assembly.RAST.mdl (vicru93/Community-scale-metabolic-modelling-in-AD), a genome-scale metabolic model of an organism or community that the file does not name: 9 reactions and 12 genes.
The model file names no subsystems; reactions are grouped by the subsystem or pathway that their identifiers have in BiGG, VMH, KEGG or MetaCyc, so a group may be only a fragment of its pathway.

reaction | equation | compartment | EC | gene rule | PMID
(R)-Mevalonate:NADP+ oxidoreductase (CoA acylating) | 2 NADPH + 2 H+ + HMG-CoA => 2 NADP + CoA + Mevalonic acid | cytosol | 1.1.1.34 | bin46.fa_assembly.RAST.CDS.278 and bin46.fa_assembly.RAST.CDS.278_mRNA | -
ATP:(R)-mevalonate 5-phosphotransferase | ATP + Mevalonic acid => ADP + H+ + 5-phosphomevalonate | cytosol | 2.7.1.36 | bin46.fa_assembly.RAST.CDS.2078 and bin46.fa_assembly.RAST.CDS.2078_mRNA | -
[c0] | ATP + 5-phosphomevalonate => ADP + Phosphate + CO2 + Isopentenyl phosphate | cytosol | 4.1.1.99 | bin46.fa_assembly.RAST.CDS.163 and bin46.fa_assembly.RAST.CDS.163_mRNA | -
isopentenyl phosphate kinase | ATP + H+ + Isopentenyl phosphate <=> ADP + Isopentenyldiphosphate | cytosol | 2.7.4.26, 2.7.4.- | bin46.fa_assembly.RAST.CDS.2079 and bin46.fa_assembly.RAST.CDS.2079_mRNA | -
trans,trans-Farnesyl-diphosphate:isopentenyl-diphosphate farnesyltranstransferase | Isopentenyldiphosphate + Farnesyldiphosphate => PPi + H+ + Geranylgeranyl diphosphate | cytosol | 2.5.1.29 | bin46.fa_assembly.RAST.CDS.1417_mRNA and bin46.fa_assembly.RAST.CDS.1417 | -
Isopentenyl-diphosphate delta3-delta2-isomerase | Isopentenyldiphosphate <=> DMAPP | cytosol | 5.3.3.2 | bin46.fa_assembly.RAST.CDS.1418 and bin46.fa_assembly.RAST.CDS.1418_mRNA | -
Dimethylallyl-diphosphate:isopentenyl-diphosphate | Isopentenyldiphosphate + DMAPP => Geranyldiphosphate + PPi + H+ | cytosol | 2.5.1.1 | - | -
Geranyl-diphosphate:isopentenyl-diphosphate geranyltrans-transferase | Isopentenyldiphosphate + Geranyldiphosphate => PPi + H+ + Farnesyldiphosphate | cytosol | 2.5.1.10 | - | -
(2E,6E)-farnesyl-diphosphate:isopentenyl-diphosphate farnesyltranstransferase (adding 3 isopentenyl units) | 3 Isopentenyldiphosphate + Farnesyldiphosphate => 3 PPi + 3 H+ + all-trans-Hexaprenyl diphosphate | cytosol | 2.5.1.83 | - | -

Subsystem: Terpenoid backbone biosynthesis